One subsystem of ecModel_batch (SysBioChalmers/EnzymeConstrained_humanModels), a genome-scale metabolic model of Homo sapiens: 396 reactions and 388 genes (part 2 of 2).

186. (No99)
   pmet_HMR_9577 [cytosol] + 1.7361 prot_Q9H422 [extracellular] => ADP [cytosol] + phosphoprotein [cytosol]
   Genes: HIPK3

187. (No100)
   pmet_HMR_9577 [cytosol] + 2.8058e-05 prot_Q96RR4 [extracellular] => ADP [cytosol] + phosphoprotein [cytosol]
   Genes: CAMKK2

188. (No101)
   pmet_HMR_9577 [cytosol] + 0.00028345 prot_Q16539 [extracellular] => ADP [cytosol] + phosphoprotein [cytosol]
   Genes: MAPK14

189. (No102)
   pmet_HMR_9577 [cytosol] + 1.7361 prot_Q15208 [extracellular] => ADP [cytosol] + phosphoprotein [cytosol]
   Genes: STK38

190. (No103)
   pmet_HMR_9577 [cytosol] + 1.7361 prot_Q9UPZ9 [extracellular] => ADP [cytosol] + phosphoprotein [cytosol]
   Genes: CILK1

191. (No104)
   pmet_HMR_9577 [cytosol] + 1.7361 prot_Q13523 [extracellular] => ADP [cytosol] + phosphoprotein [cytosol]
   Genes: PRP4K

192. (No105)
   5.291e-05 prot_P33981 [extracellular] + pmet_HMR_9577 [cytosol] => ADP [cytosol] + phosphoprotein [cytosol]
   Genes: TTK

193. (No106)
   pmet_HMR_9577 [cytosol] + 2.1368e-06 prot_Q9Y5P4 [extracellular] => ADP [cytosol] + phosphoprotein [cytosol]
   Genes: CERT1

194. (No107)
   5.291e-05 prot_Q9HAZ1 [extracellular] + pmet_HMR_9577 [cytosol] => ADP [cytosol] + phosphoprotein [cytosol]
   Genes: CLK4

195. (No108)
   pmet_HMR_9577 [cytosol] + 1.7361 prot_P48729 [extracellular] => ADP [cytosol] + phosphoprotein [cytosol]
   Genes: CSNK1A1

196. (No109)
   pmet_HMR_9577 [cytosol] + 2.1368e-06 prot_P13861 [extracellular] => ADP [cytosol] + phosphoprotein [cytosol]
   Genes: PRKAR2A

197. (No110)
   pmet_HMR_9577 [cytosol] + 1.7361 prot_Q8NG66 [extracellular] => ADP [cytosol] + phosphoprotein [cytosol]
   Genes: NEK11

198. (No111)
   pmet_HMR_9577 [cytosol] + 1.7361 prot_Q16644 [extracellular] => ADP [cytosol] + phosphoprotein [cytosol]
   Genes: MAPKAPK3

199. (No112)
   pmet_HMR_9577 [cytosol] + 2.8058e-05 prot_Q13705 [extracellular] => ADP [cytosol] + phosphoprotein [cytosol]
   Genes: ACVR2B

200. (No113)
   pmet_HMR_9577 [cytosol] + 1.7361 prot_P51957 [extracellular] => ADP [cytosol] + phosphoprotein [cytosol]
   Genes: NEK4

201. (No114)
   pmet_HMR_9577 [cytosol] + 2.8058e-05 prot_Q04771 [extracellular] => ADP [cytosol] + phosphoprotein [cytosol]
   Genes: ACVR1

202. (No115)
   pmet_HMR_9577 [cytosol] + 5.0505e-06 prot_O75716 [extracellular] => ADP [cytosol] + phosphoprotein [cytosol]
   Genes: STK16

203. (No116)
   pmet_HMR_9577 [cytosol] + 1.7361 prot_Q96RG2 [extracellular] => ADP [cytosol] + phosphoprotein [cytosol]
   Genes: PASK

204. (No117)
   pmet_HMR_9577 [cytosol] + 1.7361 prot_O00506 [extracellular] => ADP [cytosol] + phosphoprotein [cytosol]
   Genes: STK25

205. (No118)
   pmet_HMR_9577 [cytosol] + 2.8058e-05 prot_O94806 [extracellular] => ADP [cytosol] + phosphoprotein [cytosol]
   Genes: PRKD3

206. (No119)
   pmet_HMR_9577 [cytosol] + 1.7361 prot_Q2M2I8 [extracellular] => ADP [cytosol] + phosphoprotein [cytosol]
   Genes: AAK1

207. (No120)
   pmet_HMR_9577 [cytosol] + 1.7361 prot_Q9Y243 [extracellular] => ADP [cytosol] + phosphoprotein [cytosol]
   Genes: AKT3

208. (No121)
   pmet_HMR_9577 [cytosol] + 0.00099206 prot_Q07002 [extracellular] => ADP [cytosol] + phosphoprotein [cytosol]
   Genes: CDK18

209. (No122)
   pmet_HMR_9577 [cytosol] + 1.7361 prot_P51955 [extracellular] => ADP [cytosol] + phosphoprotein [cytosol]
   Genes: NEK2

210. (No123)
   pmet_HMR_9577 [cytosol] + 1.7361 prot_Q15418 [extracellular] => ADP [cytosol] + phosphoprotein [cytosol]
   Genes: RPS6KA1

211. (No124)
   pmet_HMR_9577 [cytosol] + 1.7361 prot_Q15831 [extracellular] => ADP [cytosol] + phosphoprotein [cytosol]
   Genes: STK11

212. (No125)
   pmet_HMR_9577 [cytosol] + 1.7361 prot_O00141 [extracellular] => ADP [cytosol] + phosphoprotein [cytosol]
   Genes: SGK1

213. (No126)
   pmet_HMR_9577 [cytosol] + 1.7361 prot_Q9HC98 [extracellular] => ADP [cytosol] + phosphoprotein [cytosol]
   Genes: NEK6

214. (No127)
   pmet_HMR_9577 [cytosol] + 1.7361 prot_Q8TD19 [extracellular] => ADP [cytosol] + phosphoprotein [cytosol]
   Genes: NEK9

215. (No128)
   pmet_HMR_9577 [cytosol] + 1.7361 prot_Q96GX5 [extracellular] => ADP [cytosol] + phosphoprotein [cytosol]
   Genes: MASTL

216. (No129)
   pmet_HMR_9577 [cytosol] + 2.8058e-05 prot_P27037 [extracellular] => ADP [cytosol] + phosphoprotein [cytosol]
   Genes: ACVR2A

217. (No130)
   pmet_HMR_9577 [cytosol] + 1.7361 prot_O14578 [extracellular] => ADP [cytosol] + phosphoprotein [cytosol]
   Genes: CIT

218. (No131)
   pmet_HMR_9577 [cytosol] + 2.8058e-05 prot_Q16512 [extracellular] => ADP [cytosol] + phosphoprotein [cytosol]
   Genes: PKN1

219. (No132)
   pmet_HMR_9577 [cytosol] + 0.00099206 prot_P24941 [extracellular] => ADP [cytosol] + phosphoprotein [cytosol]
   Genes: CDK2

220. (No133)
   pmet_HMR_9577 [cytosol] + 2.8058e-05 prot_Q8NER5 [extracellular] => ADP [cytosol] + phosphoprotein [cytosol]
   Genes: ACVR1C

221. (No134)
   pmet_HMR_9577 [cytosol] + 1.7361 prot_Q9BRS2 [extracellular] => ADP [cytosol] + phosphoprotein [cytosol]
   Genes: RIOK1

222. (No135)
   pmet_HMR_9577 [cytosol] + 2.1368e-06 prot_P35269 [extracellular] => ADP [cytosol] + phosphoprotein [cytosol]
   Genes: GTF2F1

223. (No136)
   pmet_HMR_9577 [cytosol] + 1.7361 prot_Q8TDR2 [extracellular] => ADP [cytosol] + phosphoprotein [cytosol]
   Genes: STK35

224. (No137)
   pmet_HMR_9577 [cytosol] + 1.7361 prot_Q96J92 [extracellular] => ADP [cytosol] + phosphoprotein [cytosol]
   Genes: WNK4

225. (No138)
   0.003268 prot_P36507 [extracellular] + pmet_HMR_9577 [cytosol] => ADP [cytosol] + phosphoprotein [cytosol]
   Genes: MAP2K2

226. (No139)
   5.291e-05 prot_Q92630 [extracellular] + pmet_HMR_9577 [cytosol] => ADP [cytosol] + phosphoprotein [cytosol]
   Genes: DYRK2

227. (No140)
   pmet_HMR_9577 [cytosol] + 1.7361 prot_Q99640 [extracellular] => ADP [cytosol] + phosphoprotein [cytosol]
   Genes: PKMYT1

228. (No141)
   pmet_HMR_9577 [cytosol] + 1.7361 prot_Q9P2K8 [extracellular] => ADP [cytosol] + phosphoprotein [cytosol]
   Genes: EIF2AK4

229. (No142)
   pmet_HMR_9577 [cytosol] + 2.1368e-06 prot_P14314 [extracellular] => ADP [cytosol] + phosphoprotein [cytosol]
   Genes: PRKCSH

230. (No143)
   pmet_HMR_9577 [cytosol] + 1.7361 prot_O96013 [extracellular] => ADP [cytosol] + phosphoprotein [cytosol]
   Genes: PAK4

231. (No144)
   pmet_HMR_9577 [cytosol] + 0.0010684 prot_Q02779 [extracellular] => ADP [cytosol] + phosphoprotein [cytosol]
   Genes: MAP3K10

232. (No145)
   2.8058e-05 prot_Q6P2M8 [extracellular] + pmet_HMR_9577 [cytosol] => ADP [cytosol] + phosphoprotein [cytosol]
   Genes: PNCK

233. (No146)
   pmet_HMR_9577 [cytosol] + 1.7361 prot_O95835 [extracellular] => ADP [cytosol] + phosphoprotein [cytosol]
   Genes: LATS1

234. (No147)
   pmet_HMR_9577 [cytosol] + 2.1368e-06 prot_O43741 [extracellular] => ADP [cytosol] + phosphoprotein [cytosol]
   Genes: PRKAB2

235. (No148)
   pmet_HMR_9577 [cytosol] + 1.7361 prot_Q13131 [extracellular] => ADP [cytosol] + phosphoprotein [cytosol]
   Genes: PRKAA1

236. (No149)
   pmet_HMR_9577 [cytosol] + 5.291e-05 prot_Q6XUX3 [extracellular] => ADP [cytosol] + phosphoprotein [cytosol]
   Genes: DSTYK

237. (No150)
   pmet_HMR_9577 [cytosol] + 1.7361 prot_P78368 [extracellular] => ADP [cytosol] + phosphoprotein [cytosol]
   Genes: CSNK1G2

238. (No151)
   pmet_HMR_9577 [cytosol] + 0.00099206 prot_P50613 [extracellular] => ADP [cytosol] + phosphoprotein [cytosol]
   Genes: CDK7

239. (No152)
   pmet_HMR_9577 [cytosol] + 2.1368e-06 prot_O43187 [extracellular] => ADP [cytosol] + phosphoprotein [cytosol]
   Genes: IRAK2

240. (No153)
   pmet_HMR_9577 [cytosol] + 2.8058e-05 prot_Q14012 [extracellular] => ADP [cytosol] + phosphoprotein [cytosol]
   Genes: CAMK1

241. (No154)
   pmet_HMR_9577 [cytosol] + 1.7361 prot_O75116 [extracellular] => ADP [cytosol] + phosphoprotein [cytosol]
   Genes: ROCK2

242. (No155)
   pmet_HMR_9577 [cytosol] + 1.7361 prot_Q9P289 [extracellular] => ADP [cytosol] + phosphoprotein [cytosol]
   Genes: STK26

243. (No156)
   pmet_HMR_9577 [cytosol] + 1.7361 prot_Q9H2K8 [extracellular] => ADP [cytosol] + phosphoprotein [cytosol]
   Genes: TAOK3

244. (No157)
   pmet_HMR_9577 [cytosol] + 1.7361 prot_P78362 [extracellular] => ADP [cytosol] + phosphoprotein [cytosol]
   Genes: SRPK2

245. (No158)
   pmet_HMR_9577 [cytosol] + 0.0010684 prot_O43318 [extracellular] => ADP [cytosol] + phosphoprotein [cytosol]
   Genes: MAP3K7

246. (No159)
   pmet_HMR_9577 [cytosol] + 2.8058e-05 prot_Q16671 [extracellular] => ADP [cytosol] + phosphoprotein [cytosol]
   Genes: AMHR2

247. (No160)
   pmet_HMR_9577 [cytosol] + 0.00099206 prot_P11802 [extracellular] => ADP [cytosol] + phosphoprotein [cytosol]
   Genes: CDK4

248. (No161)
   pmet_HMR_9577 [cytosol] + 2.8058e-05 prot_P36896 [extracellular] => ADP [cytosol] + phosphoprotein [cytosol]
   Genes: ACVR1B

249. (No162)
   pmet_HMR_9577 [cytosol] + 1.7361 prot_P51956 [extracellular] => ADP [cytosol] + phosphoprotein [cytosol]
   Genes: NEK3

250. (No163)
   pmet_HMR_9577 [cytosol] + 1.7361 prot_Q96S38 [extracellular] => ADP [cytosol] + phosphoprotein [cytosol]
   Genes: RPS6KC1

251. (No164)
   pmet_HMR_9577 [cytosol] + 0.00099206 prot_P50750 [extracellular] => ADP [cytosol] + phosphoprotein [cytosol]
   Genes: CDK9

252. (No165)
   pmet_HMR_9577 [cytosol] + 2.1368e-06 prot_O43172 [extracellular] => ADP [cytosol] + phosphoprotein [cytosol]
   Genes: PRPF4

253. (No166)
   pmet_HMR_9577 [cytosol] + 1.7361 prot_P11309 [extracellular] => ADP [cytosol] + phosphoprotein [cytosol]
   Genes: PIM1

254. (No167)
   pmet_HMR_9577 [cytosol] + 1.7361 prot_Q13546 [extracellular] => ADP [cytosol] + phosphoprotein [cytosol]
   Genes: RIPK1

255. (No168)
   pmet_HMR_9577 [cytosol] + 1.7361 prot_Q96PY6 [extracellular] => ADP [cytosol] + phosphoprotein [cytosol]
   Genes: NEK1

256. (No169)
   0.003268 prot_Q13163 [extracellular] + pmet_HMR_9577 [cytosol] => ADP [cytosol] + phosphoprotein [cytosol]
   Genes: MAP2K5

257. (No170)
   pmet_HMR_9577 [cytosol] + 0.00099206 prot_Q96Q40 [extracellular] => ADP [cytosol] + phosphoprotein [cytosol]
   Genes: CDK15

258. (No171)
   pmet_HMR_9577 [cytosol] + 2.8058e-05 prot_O00238 [extracellular] => ADP [cytosol] + phosphoprotein [cytosol]
   Genes: BMPR1B

259. (No172)
   pmet_HMR_9577 [cytosol] + 1.7361 prot_Q9NSY1 [extracellular] => ADP [cytosol] + phosphoprotein [cytosol]
   Genes: BMP2K

260. (No173)
   pmet_HMR_9577 [cytosol] + 0.00099206 prot_Q92772 [extracellular] => ADP [cytosol] + phosphoprotein [cytosol]
   Genes: CDKL2

261. (No174)
   pmet_HMR_9577 [cytosol] + 0.0010684 prot_Q12852 [extracellular] => ADP [cytosol] + phosphoprotein [cytosol]
   Genes: MAP3K12

262. (No175)
   pmet_HMR_9577 [cytosol] + 1.7361 prot_Q6SA08 [extracellular] => ADP [cytosol] + phosphoprotein [cytosol]
   Genes: TSSK4

263. (No176)
   pmet_HMR_9577 [cytosol] + 1.7361 prot_Q6PHR2 [extracellular] => ADP [cytosol] + phosphoprotein [cytosol]
   Genes: ULK3

264. (No177)
   pmet_HMR_9577 [cytosol] + 1.7361 prot_O15530 [extracellular] => ADP [cytosol] + phosphoprotein [cytosol]
   Genes: PDPK1

265. (No178)
   pmet_HMR_9577 [cytosol] + 1.7361 prot_Q8N4C8 [extracellular] => ADP [cytosol] + phosphoprotein [cytosol]
   Genes: MINK1

266. (No179)
   pmet_HMR_9577 [cytosol] + 1.7361 prot_P48730 [extracellular] => ADP [cytosol] + phosphoprotein [cytosol]
   Genes: CSNK1D

267. (No180)
   pmet_HMR_9577 [cytosol] + 1.7361 prot_P31749 [extracellular] => ADP [cytosol] + phosphoprotein [cytosol]
   Genes: AKT1

268. (No181)
   pmet_HMR_9577 [cytosol] + 0.020042 prot_O00444 [extracellular] => ADP [cytosol] + phosphoprotein [cytosol]
   Genes: PLK4

269. (No182)
   pmet_HMR_9577 [cytosol] + 0.0010684 prot_O95382 [extracellular] => ADP [cytosol] + phosphoprotein [cytosol]
   Genes: MAP3K6

270. (No183)
   pmet_HMR_9577 [cytosol] + 1.4172e-05 prot_P22694 [extracellular] => ADP [cytosol] + phosphoprotein [cytosol]
   Genes: PRKACB

271. (No184)
   5.291e-05 prot_O43781 [extracellular] + pmet_HMR_9577 [cytosol] => ADP [cytosol] + phosphoprotein [cytosol]
   Genes: DYRK3

272. (No185)
   pmet_HMR_9577 [cytosol] + 1.7361 prot_Q5VT25 [extracellular] => ADP [cytosol] + phosphoprotein [cytosol]
   Genes: CDC42BPA

273. (No186)
   pmet_HMR_9577 [cytosol] + 2.8058e-05 prot_Q13557 [extracellular] => ADP [cytosol] + phosphoprotein [cytosol]
   Genes: CAMK2D

274. (No187)
   pmet_HMR_9577 [cytosol] + 0.020042 prot_Q9NYY3 [extracellular] => ADP [cytosol] + phosphoprotein [cytosol]
   Genes: PLK2

275. (No188)
   pmet_HMR_9577 [cytosol] + 1.7361 prot_Q86UE8 [extracellular] => ADP [cytosol] + phosphoprotein [cytosol]
   Genes: TLK2

276. (No189)
   pmet_HMR_9577 [cytosol] + 1.7361 prot_O14936 [extracellular] => ADP [cytosol] + phosphoprotein [cytosol]
   Genes: CASK

277. (No190)
   pmet_HMR_9577 [cytosol] + 1.7361 prot_P21675 [extracellular] => ADP [cytosol] + phosphoprotein [cytosol]
   Genes: TAF1

278. (No191)
   pmet_HMR_9577 [cytosol] + 2.8058e-05 prot_Q13555 [extracellular] => ADP [cytosol] + phosphoprotein [cytosol]
   Genes: CAMK2G

279. (No192)
   pmet_HMR_9577 [cytosol] + 1.7361 prot_Q13153 [extracellular] => ADP [cytosol] + phosphoprotein [cytosol]
   Genes: PAK1

280. (No193)
   pmet_HMR_9577 [cytosol] + 1.7361 prot_Q13315 [extracellular] => ADP [cytosol] + phosphoprotein [cytosol]
   Genes: ATM

281. (No194)
   pmet_HMR_9577 [cytosol] + 1.7361 prot_O14757 [extracellular] => ADP [cytosol] + phosphoprotein [cytosol]
   Genes: CHEK1

282. (No195)
   pmet_HMR_9577 [cytosol] + 1.7361 prot_Q9UL54 [extracellular] => ADP [cytosol] + phosphoprotein [cytosol]
   Genes: TAOK2

283. (No196)
   pmet_HMR_9577 [cytosol] + 1.7361 prot_Q9NRM7 [extracellular] => ADP [cytosol] + phosphoprotein [cytosol]
   Genes: LATS2

284. (No197)
   pmet_HMR_9577 [cytosol] + 1.7361 prot_Q9Y6M4 [extracellular] => ADP [cytosol] + phosphoprotein [cytosol]
   Genes: CSNK1G3

285. (No198)
   pmet_HMR_9577 [cytosol] + 1.7361 prot_Q8TDX7 [extracellular] => ADP [cytosol] + phosphoprotein [cytosol]
   Genes: NEK7

286. (No199)
   pmet_HMR_9577 [cytosol] + 1.7361 prot_Q8TAS1 [extracellular] => ADP [cytosol] + phosphoprotein [cytosol]
   Genes: UHMK1

287. (No200)
   pmet_HMR_9577 [cytosol] + 2.8058e-05 prot_Q16566 [extracellular] => ADP [cytosol] + phosphoprotein [cytosol]
   Genes: CAMK4

288. (No201)
   pmet_HMR_9577 [cytosol] + 1.7361 prot_Q9NY57 [extracellular] => ADP [cytosol] + phosphoprotein [cytosol]
   Genes: STK32B

289. (No202)
   pmet_HMR_9577 [cytosol] + 2.8058e-05 prot_P17252 [extracellular] => ADP [cytosol] + phosphoprotein [cytosol]
   Genes: PRKCA

290. (No203)
   pmet_HMR_9577 [cytosol] + 1.7361 prot_Q38SD2 [extracellular] => ADP [cytosol] + phosphoprotein [cytosol]
   Genes: LRRK1

291. (No204)
   pmet_HMR_9577 [cytosol] + 1.7361 prot_Q9UKE5 [extracellular] => ADP [cytosol] + phosphoprotein [cytosol]
   Genes: TNIK

292. (No205)
   pmet_HMR_9577 [cytosol] + 0.00099206 prot_Q8IZL9 [extracellular] => ADP [cytosol] + phosphoprotein [cytosol]
   Genes: CDK20

293. (No206)
   pmet_HMR_9577 [cytosol] + 1.7361 prot_O60566 [extracellular] => ADP [cytosol] + phosphoprotein [cytosol]
   Genes: BUB1B

294. (No207)
   pmet_HMR_9577 [cytosol] + 1.7361 prot_Q96Q15 [extracellular] => ADP [cytosol] + phosphoprotein [cytosol]
   Genes: SMG1

295. (No208)
   5.291e-05 prot_Q13627 [extracellular] + pmet_HMR_9577 [cytosol] => ADP [cytosol] + phosphoprotein [cytosol]
   Genes: DYRK1A

296. (No209)
   pmet_HMR_9577 [cytosol] + 1.7361 prot_Q9BXM7 [extracellular] => ADP [cytosol] + phosphoprotein [cytosol]
   Genes: PINK1

297. (No210)
   pmet_HMR_9577 [cytosol] + 1.7361 prot_P11801 [extracellular] => ADP [cytosol] + phosphoprotein [cytosol]
   Genes: PSKH1

298. (No211)
   pmet_HMR_9577 [cytosol] + 1.7361 prot_O60229 [extracellular] => ADP [cytosol] + phosphoprotein [cytosol]
   Genes: KALRN

299. (No212)
   pmet_HMR_9577 [cytosol] + 2.8058e-05 prot_Q6P5Z2 [extracellular] => ADP [cytosol] + phosphoprotein [cytosol]
   Genes: PKN3

300. (No213)
   pmet_HMR_9577 [cytosol] + 1.7361 prot_Q8TDC3 [extracellular] => ADP [cytosol] + phosphoprotein [cytosol]
   Genes: BRSK1

301. (No214)
   pmet_HMR_9577 [cytosol] + 1.7361 prot_Q7L7X3 [extracellular] => ADP [cytosol] + phosphoprotein [cytosol]
   Genes: TAOK1

302. (No215)
   pmet_HMR_9577 [cytosol] + 1.7361 prot_Q9Y2K2 [extracellular] => ADP [cytosol] + phosphoprotein [cytosol]
   Genes: SIK3

303. (No216)
   pmet_HMR_9577 [cytosol] + 1.7361 prot_Q86SG6 [extracellular] => ADP [cytosol] + phosphoprotein [cytosol]
   Genes: NEK8

304. (No217)
   pmet_HMR_9577 [cytosol] + 1.7361 prot_O75676 [extracellular] => ADP [cytosol] + phosphoprotein [cytosol]
   Genes: RPS6KA4

305. (No218)
   pmet_HMR_9577 [cytosol] + 1.7361 prot_Q96PN8 [extracellular] => ADP [cytosol] + phosphoprotein [cytosol]
   Genes: TSSK3

306. (No219)
   pmet_HMR_9577 [cytosol] + 1.7361 prot_P49137 [extracellular] => ADP [cytosol] + phosphoprotein [cytosol]
   Genes: MAPKAPK2

307. (No220)
   pmet_HMR_9577 [cytosol] + 1.7361 prot_Q86Z02 [extracellular] => ADP [cytosol] + phosphoprotein [cytosol]
   Genes: HIPK1

308. (No221)
   pmet_HMR_9577 [cytosol] + 1.7361 prot_Q9NRP7 [extracellular] => ADP [cytosol] + phosphoprotein [cytosol]
   Genes: STK36

309. (No222)
   pmet_HMR_9577 [cytosol] + 2.8058e-05 prot_P41743 [extracellular] => ADP [cytosol] + phosphoprotein [cytosol]
   Genes: PRKCI

310. (No223)
   pmet_HMR_9577 [cytosol] + 1.7361 prot_Q9NRH2 [extracellular] => ADP [cytosol] + phosphoprotein [cytosol]
   Genes: SNRK

311. (No224)
   pmet_HMR_9577 [cytosol] + 5.0505e-06 prot_Q05655 [extracellular] => ADP [cytosol] + phosphoprotein [cytosol]
   Genes: PRKCD

312. (No225)
   pmet_HMR_9577 [cytosol] + 1.7361 prot_Q9UEE5 [extracellular] => ADP [cytosol] + phosphoprotein [cytosol]
   Genes: STK17A

313. (No226)
   pmet_HMR_9577 [cytosol] + 1.7361 prot_Q00535 [extracellular] => ADP [cytosol] + phosphoprotein [cytosol]
   Genes: CDK5

314. (No227)
   pmet_HMR_9577 [cytosol] + 2.8058e-05 prot_Q14296 [extracellular] => ADP [cytosol] + phosphoprotein [cytosol]
   Genes: FASTK

315. (No228)
   pmet_HMR_9577 [cytosol] + 1.7361 prot_Q9Y3S1 [extracellular] => ADP [cytosol] + phosphoprotein [cytosol]
   Genes: WNK2

316. (No229)
   pmet_HMR_9577 [cytosol] + 5.0505e-06 prot_Q14680 [extracellular] => ADP [cytosol] + phosphoprotein [cytosol]
   Genes: MELK

317. (No230)
   pmet_HMR_9577 [cytosol] + 1.7361 prot_Q86UX6 [extracellular] => ADP [cytosol] + phosphoprotein [cytosol]
   Genes: STK32C

318. (No231)
   pmet_HMR_9577 [cytosol] + 1.7361 prot_Q13418 [extracellular] => ADP [cytosol] + phosphoprotein [cytosol]
   Genes: ILK

319. (No232)
   pmet_HMR_9577 [cytosol] + 5.0505e-06 prot_P30291 [extracellular] => ADP [cytosol] + phosphoprotein [cytosol]
   Genes: WEE1

320. (No233)
   pmet_HMR_9577 [cytosol] + 0.00028345 prot_Q13164 [extracellular] => ADP [cytosol] + phosphoprotein [cytosol]
   Genes: MAPK7

321. (No234)
   pmet_HMR_9577 [cytosol] + 2.8058e-05 prot_P05771 [extracellular] => ADP [cytosol] + phosphoprotein [cytosol]
   Genes: PRKCB

322. (No235)
   pmet_HMR_9577 [cytosol] + 0.020042 prot_P53350 [extracellular] => ADP [cytosol] + phosphoprotein [cytosol]
   Genes: PLK1

323. (No236)
   pmet_HMR_9577 [cytosol] + 0.00099206 prot_Q9NYV4 [extracellular] => ADP [cytosol] + phosphoprotein [cytosol]
   Genes: CDK12

324. (No237)
   pmet_HMR_9577 [cytosol] + 1.7361 prot_O43293 [extracellular] => ADP [cytosol] + phosphoprotein [cytosol]
   Genes: DAPK3

325. (No238)
   pmet_HMR_9577 [cytosol] + 1.7361 prot_Q96C45 [extracellular] => ADP [cytosol] + phosphoprotein [cytosol]
   Genes: ULK4

326. (No239)
   pmet_HMR_9577 [cytosol] + 1.7361 prot_Q12851 [extracellular] => ADP [cytosol] + phosphoprotein [cytosol]
   Genes: MAP4K2

327. (No240)
   0.003268 prot_Q96KB5 [extracellular] + pmet_HMR_9577 [cytosol] => ADP [cytosol] + phosphoprotein [cytosol]
   Genes: PBK

328. (No241)
   pmet_HMR_9577 [cytosol] + 2.1368e-06 prot_Q8NB16 [extracellular] => ADP [cytosol] + phosphoprotein [cytosol]
   Genes: MLKL

329. (No242)
   0.003268 prot_Q02750 [extracellular] + pmet_HMR_9577 [cytosol] => ADP [cytosol] + phosphoprotein [cytosol]
   Genes: MAP2K1

330. (No243)
   pmet_HMR_9577 [cytosol] + 1.7361 prot_Q9HCP0 [extracellular] => ADP [cytosol] + phosphoprotein [cytosol]
   Genes: CSNK1G1

331. (No244)
   pmet_HMR_9577 [cytosol] + 1.7361 prot_Q8WU08 [extracellular] => ADP [cytosol] + phosphoprotein [cytosol]
   Genes: STK32A

332. (No245)
   pmet_HMR_9577 [cytosol] + 1.7361 prot_O43683 [extracellular] => ADP [cytosol] + phosphoprotein [cytosol]
   Genes: BUB1

333. (No246)
   pmet_HMR_9577 [cytosol] + 0.0010684 prot_Q9Y2U5 [extracellular] => ADP [cytosol] + phosphoprotein [cytosol]
   Genes: MAP3K2

334. (No247)
   pmet_HMR_9577 [cytosol] + 1.7361 prot_Q9H0K1 [extracellular] => ADP [cytosol] + phosphoprotein [cytosol]
   Genes: SIK2

335. (No248)
   pmet_HMR_9577 [cytosol] + 0.00099206 prot_P06493 [extracellular] => ADP [cytosol] + phosphoprotein [cytosol]
   Genes: CDK1

336. (No249)
   pmet_HMR_9577 [cytosol] + 1.7361 prot_Q8N568 [extracellular] => ADP [cytosol] + phosphoprotein [cytosol]
   Genes: DCLK2

337. (No250)
   pmet_HMR_9577 [cytosol] + 2.8058e-05 prot_Q02156 [extracellular] => ADP [cytosol] + phosphoprotein [cytosol]
   Genes: PRKCE

338. (No251)
   pmet_HMR_9577 [cytosol] + 1.7361 prot_Q9NZJ5 [extracellular] => ADP [cytosol] + phosphoprotein [cytosol]
   Genes: EIF2AK3

339. (No252)
   pmet_HMR_9577 [cytosol] + 1.7361 prot_Q96S44 [extracellular] => ADP [cytosol] + phosphoprotein [cytosol]
   Genes: TP53RK

340. (No253)
   pmet_HMR_9577 [cytosol] + 1.7361 prot_O95747 [extracellular] => ADP [cytosol] + phosphoprotein [cytosol]
   Genes: OXSR1

341. (No254)
   pmet_HMR_9577 [cytosol] + 0.0010684 prot_Q16584 [extracellular] => ADP [cytosol] + phosphoprotein [cytosol]
   Genes: MAP3K11

342. (No255)
   pmet_HMR_9577 [cytosol] + 0.020042 prot_Q9H4B4 [extracellular] => ADP [cytosol] + phosphoprotein [cytosol]
   Genes: PLK3

343. (No256)
   pmet_HMR_9577 [cytosol] + 1.7361 prot_Q8IWQ3 [extracellular] => ADP [cytosol] + phosphoprotein [cytosol]
   Genes: BRSK2

344. (No257)
   pmet_HMR_9577 [cytosol] + 1.7361 prot_Q13535 [extracellular] => ADP [cytosol] + phosphoprotein [cytosol]
   Genes: ATR

345. (No258)
   pmet_HMR_9577 [cytosol] + 1.7361 prot_Q9UBS0 [extracellular] => ADP [cytosol] + phosphoprotein [cytosol]
   Genes: RPS6KB2

346. (No259)
   5.291e-05 prot_P49760 [extracellular] + pmet_HMR_9577 [cytosol] => ADP [cytosol] + phosphoprotein [cytosol]
   Genes: CLK2

347. (No260)
   pmet_HMR_9577 [cytosol] + 1.7361 prot_O75385 [extracellular] => ADP [cytosol] + phosphoprotein [cytosol]
   Genes: ULK1

348. (No261)
   pmet_HMR_9577 [cytosol] + 1.7361 prot_P51812 [extracellular] => ADP [cytosol] + phosphoprotein [cytosol]
   Genes: RPS6KA3

349. (No262)
   pmet_HMR_9577 [cytosol] + 1.7361 prot_O75460 [extracellular] => ADP [cytosol] + phosphoprotein [cytosol]
   Genes: ERN1

350. (No263)
   pmet_HMR_9577 [cytosol] + 1.7361 prot_O14976 [extracellular] => ADP [cytosol] + phosphoprotein [cytosol]
   Genes: GAK

351. (No264)
   pmet_HMR_9577 [cytosol] + 1.7361 prot_Q96GD4 [extracellular] => ADP [cytosol] + phosphoprotein [cytosol]
   Genes: AURKB

352. (No265)
   5.291e-05 prot_P49761 [extracellular] + pmet_HMR_9577 [cytosol] => ADP [cytosol] + phosphoprotein [cytosol]
   Genes: CLK3

353. (No266)
   pmet_HMR_9577 [cytosol] + 1.7361 prot_Q13177 [extracellular] => ADP [cytosol] + phosphoprotein [cytosol]
   Genes: PAK2

354. (No267)
   pmet_HMR_9577 [cytosol] + 0.00028345 prot_Q8TD08 [extracellular] => ADP [cytosol] + phosphoprotein [cytosol]
   Genes: MAPK15

355. (No268)
   pmet_HMR_9577 [cytosol] + 1.7361 prot_Q6ZMQ8 [extracellular] => ADP [cytosol] + phosphoprotein [cytosol]
   Genes: LMTK1

356. (No269)
   pmet_HMR_9577 [cytosol] + 1.7361 prot_P53671 [extracellular] => ADP [cytosol] + phosphoprotein [cytosol]
   Genes: LIMK2

357. (No270)
   pmet_HMR_9577 [cytosol] + 1.7361 prot_P57078 [extracellular] => ADP [cytosol] + phosphoprotein [cytosol]
   Genes: RIPK4

358. (No271)
   pmet_HMR_9577 [cytosol] + 1.7361 prot_Q9UHD2 [extracellular] => ADP [cytosol] + phosphoprotein [cytosol]
   Genes: TBK1

359. (No272)
   pmet_HMR_9577 [cytosol] + 1.7361 prot_O96017 [extracellular] => ADP [cytosol] + phosphoprotein [cytosol]
   Genes: CHEK2

360. (No273)
   pmet_HMR_9577 [cytosol] + 1.7361 prot_P51817 [extracellular] => ADP [cytosol] + phosphoprotein [cytosol]
   Genes: PRKX

361. (No274)
   pmet_HMR_9577 [cytosol] + 1.7361 prot_P51617 [extracellular] => ADP [cytosol] + phosphoprotein [cytosol]
   Genes: IRAK1

362. (No275)
   pmet_HMR_9577 [cytosol] + 2.8058e-05 prot_Q15139 [extracellular] => ADP [cytosol] + phosphoprotein [cytosol]
   Genes: PRKD1

363. (No276)
   1.7361 prot_Q9UPE1 [extracellular] + pmet_HMR_9577 [cytosol] => ADP [cytosol] + phosphoprotein [cytosol]
   Genes: SRPK3

364. (No277)
   pmet_HMR_9577 [cytosol] + 0.00099206 prot_Q15131 [extracellular] => ADP [cytosol] + phosphoprotein [cytosol]
   Genes: CDK10

365. (No278)
   pmet_HMR_9577 [cytosol] + 0.00028345 prot_Q15759 [extracellular] => ADP [cytosol] + phosphoprotein [cytosol]
   Genes: MAPK11

366. (No279)
   pmet_HMR_9577 [cytosol] + 1.7361 prot_P11274 [extracellular] => ADP [cytosol] + phosphoprotein [cytosol]
   Genes: BCR

367. (No280)
   pmet_HMR_9577 [cytosol] + 0.00028345 prot_P53778 [extracellular] => ADP [cytosol] + phosphoprotein [cytosol]
   Genes: MAPK12

368. (No281)
   pmet_HMR_9577 [cytosol] + 2.1368e-06 prot_P31321 [extracellular] => ADP [cytosol] + phosphoprotein [cytosol]
   Genes: PRKAR1B

369. (No282)
   pmet_HMR_9577 [cytosol] + 1.7361 prot_Q5S007 [extracellular] => ADP [cytosol] + phosphoprotein [cytosol]
   Genes: LRRK2

370. (No283)
   pmet_HMR_9577 [cytosol] + 1.7361 prot_Q99570 [extracellular] => ADP [cytosol] + phosphoprotein [cytosol]
   Genes: PIK3R4

371. (No284)
   pmet_HMR_9577 [cytosol] + 1.7361 prot_P53355 [extracellular] => ADP [cytosol] + phosphoprotein [cytosol]
   Genes: DAPK1

372. (No285)
   pmet_HMR_9577 [cytosol] + 0.0010684 prot_Q99683 [extracellular] => ADP [cytosol] + phosphoprotein [cytosol]
   Genes: MAP3K5

373. (No286)
   pmet_HMR_9577 [cytosol] + 1.7361 prot_Q9NWZ3 [extracellular] => ADP [cytosol] + phosphoprotein [cytosol]
   Genes: IRAK4

374. (No287)
   pmet_HMR_9577 [cytosol] + 1.7361 prot_Q86V86 [extracellular] => ADP [cytosol] + phosphoprotein [cytosol]
   Genes: PIM3

375. (No288)
   pmet_HMR_9577 [cytosol] + 1.7361 prot_Q9UKI8 [extracellular] => ADP [cytosol] + phosphoprotein [cytosol]
   Genes: TLK1

376. (No289)
   pmet_HMR_9577 [cytosol] + 1.7361 prot_Q9UEW8 [extracellular] => ADP [cytosol] + phosphoprotein [cytosol]
   Genes: STK39

377. (No290)
   pmet_HMR_9577 [cytosol] + 1.7361 prot_Q9Y5S2 [extracellular] => ADP [cytosol] + phosphoprotein [cytosol]
   Genes: CDC42BPB

378. (No291)
   pmet_HMR_9577 [cytosol] + 0.0010684 prot_Q99759 [extracellular] => ADP [cytosol] + phosphoprotein [cytosol]
   Genes: MAP3K3

379. (No292)
   pmet_HMR_9577 [cytosol] + 2.8058e-05 prot_Q13873 [extracellular] => ADP [cytosol] + phosphoprotein [cytosol]
   Genes: BMPR2

380. (No293)
   pmet_HMR_9577 [cytosol] + 1.7361 prot_P49842 [extracellular] => ADP [cytosol] + phosphoprotein [cytosol]
   Genes: WHR1

381. (No294)
   pmet_HMR_9577 [cytosol] + 2.1368e-06 prot_P67870 [extracellular] => ADP [cytosol] + phosphoprotein [cytosol]
   Genes: CSNK2B

382. (No295)
   pmet_HMR_9577 [cytosol] + 1.7361 prot_Q9Y2H1 [extracellular] => ADP [cytosol] + phosphoprotein [cytosol]
   Genes: STK38L

383. (No296)
   pmet_HMR_9577 [cytosol] + 1.7361 prot_P49674 [extracellular] => ADP [cytosol] + phosphoprotein [cytosol]
   Genes: CSNK1E

384. (No297)
   pmet_HMR_9577 [cytosol] + 0.00099206 prot_P21127 [extracellular] => ADP [cytosol] + phosphoprotein [cytosol]
   Genes: CDK11B

385. (No298)
   pmet_HMR_9577 [cytosol] + 0.00099206 prot_Q00526 [extracellular] => ADP [cytosol] + phosphoprotein [cytosol]
   Genes: CDK3

386. (No299)
   pmet_HMR_9577 [cytosol] + 1.7361 prot_P78527 [extracellular] => ADP [cytosol] + phosphoprotein [cytosol]
   Genes: PRKDC

387. (No300)
   pmet_HMR_9577 [cytosol] + 2.8058e-05 prot_Q14164 [extracellular] => ADP [cytosol] + phosphoprotein [cytosol]
   Genes: IKBKE

388. (No51)
   pmet_HMR_9578 [cytosol] + 1.634e-06 prot_O15297 [extracellular] => [protein] [cytosol] + Pi [cytosol]
   Genes: PPM1D

389. (No52)
   pmet_HMR_9578 [cytosol] + 1.634e-06 prot_P62136 [extracellular] => [protein] [cytosol] + Pi [cytosol]
   Genes: PPP1CA

390. (No53)
   1.0767e-06 prot_Q8TE77 [extracellular] + pmet_HMR_9578 [cytosol] => [protein] [cytosol] + Pi [cytosol]
   Genes: SSH3

391. (No54)
   pmet_HMR_9578 [cytosol] + 1.634e-06 prot_O14595 [extracellular] => [protein] [cytosol] + Pi [cytosol]
   Genes: CTDSP2

392. (No55)
   pmet_HMR_9578 [cytosol] + 2.8607e-07 prot_P41236 [extracellular] => [protein] [cytosol] + Pi [cytosol]
   Genes: PPP1R2

393. (No56)
   pmet_HMR_9578 [cytosol] + 1.634e-06 prot_P36873 [extracellular] => [protein] [cytosol] + Pi [cytosol]
   Genes: PPP1CC

394. (No57)
   1.0767e-06 prot_Q4G0W2 [extracellular] + pmet_HMR_9578 [cytosol] => [protein] [cytosol] + Pi [cytosol]
   Genes: DUSP28

395. (No58)
   pmet_HMR_9578 [cytosol] + 1.634e-06 prot_P62140 [extracellular] => [protein] [cytosol] + Pi [cytosol]
   Genes: PPP1CB

396. (No59)
   pmet_HMR_9578 [cytosol] + 1.634e-06 prot_Q96HS1 [extracellular] => [protein] [cytosol] + Pi [cytosol]
   Genes: PGAM5

Subsystem: Isolated